Nucleotide metabolism - Isorropodon fossajaponicum endosymbiont
KEGG pathway ifo01232
Organism: Isorropodon fossajaponicum endosymbiont (Prokaryotes > Bacteria > other Gammaproteobacteria > unclassified Gammaproteobacteria)
Derived from the reference map by orthology, which does not show that the pathway is active here.
Class: Pathway map

[Deoxyribonucleotide biosynthesis, ADP/GDP/CDP/UDP => dATP/dGTP/dCTP/dUTP (module M00053, complete in this genome)]
1) ADP => dADP. dADP + Thioredoxin disulfide + H2O <=> Thioredoxin + ADP (R02017, EC 1.17.4.1). Catalysed by ribonucleoside-diphosphate reductase alpha chain: nrdA (CVFO_0834); ribonucleoside-diphosphate reductase beta chain: nrdB (CVFO_0833).
2) dADP <=> dATP. ATP + dADP <=> ADP + dATP (R01137, EC 2.7.4.6). Catalysed by nucleoside-diphosphate kinase: ndk (CVFO_0752).
3) New starting compound: GDP => dGDP. dGDP + Thioredoxin disulfide + H2O <=> GDP + Thioredoxin (R02019, EC 1.17.4.1). Catalysed by ribonucleoside-diphosphate reductase alpha chain: nrdA; ribonucleoside-diphosphate reductase beta chain: nrdB.
4) dGDP <=> dGTP. ATP + dGDP <=> ADP + dGTP (R01857, EC 2.7.4.6). Catalysed by nucleoside-diphosphate kinase: ndk.
5) New starting compound: CDP => dCDP. dCDP + Thioredoxin disulfide + H2O <=> Thioredoxin + CDP (R02024, EC 1.17.4.1). Catalysed by ribonucleoside-diphosphate reductase alpha chain: nrdA; ribonucleoside-diphosphate reductase beta chain: nrdB.
6) dCDP <=> dCTP. ATP + dCDP <=> ADP + dCTP (R02326, EC 2.7.4.6). Catalysed by nucleoside-diphosphate kinase: ndk.
7) New starting compound: UDP <=> dUDP. dUDP + Thioredoxin disulfide + H2O <=> Thioredoxin + UDP (R02018, EC 1.17.4.1). Catalysed by ribonucleoside-diphosphate reductase alpha chain: nrdA; ribonucleoside-diphosphate reductase beta chain: nrdB.
8) dUDP <=> dUTP. ATP + dUDP <=> ADP + dUTP (R02331, EC 2.7.4.6). Catalysed by nucleoside-diphosphate kinase: ndk.

[Guanine ribonucleotide biosynthesis, IMP => GDP,GTP (module M00050, complete in this genome)]
1) IMP => Xanthosine 5'-phosphate. IMP + NAD+ + H2O <=> Xanthosine 5'-phosphate + NADH + H+ (R01130, EC 1.1.1.205). Catalysed by IMP dehydrogenase: guaB (CVFO_1043).
2) Xanthosine 5'-phosphate => GMP. ATP + Xanthosine 5'-phosphate + Ammonia <=> AMP + Diphosphate + GMP (R01230, EC 6.3.5.2). Catalysed by GMP synthase (glutamine-hydrolysing): e6.3 (CVFO_1525). Alternatively: ATP + Xanthosine 5'-phosphate + L-Glutamine + H2O <=> AMP + Diphosphate + GMP + L-Glutamate (R01231, EC 6.3.5.2). Catalysed by GMP synthase (glutamine-hydrolysing): e6.3.
3) GMP <=> GDP. ATP + GMP <=> ADP + GDP (R00332, EC 2.7.4.8). Catalysed by guanylate kinase: gmk (CVFO_1128).
4) GDP <=> GTP. ATP + GDP <=> ADP + GTP (R00330, EC 2.7.4.6). Catalysed by nucleoside-diphosphate kinase: ndk.

[Pyrimidine ribonucleotide biosynthesis, UMP => UDP/UTP,CDP/CTP (module M00052, complete in this genome)]
1) UMP <=> UDP. ATP + UMP <=> ADP + UDP (R00158, EC 2.7.4.22). Catalysed by uridylate kinase: pyrH (CVFO_0969).
2) UDP <=> UTP. ATP + UDP <=> ADP + UTP (R00156, EC 2.7.4.6). Catalysed by nucleoside-diphosphate kinase: ndk.
3) UTP => CTP. ATP + UTP + Ammonia <=> ADP + Orthophosphate + CTP (R00571, EC 6.3.4.2). Catalysed by CTP synthase: pyrG (CVFO_0480). Alternatively: ATP + UTP + L-Glutamine + H2O <=> ADP + Orthophosphate + CTP + L-Glutamate (R00573, EC 6.3.4.2). Catalysed by CTP synthase: pyrG.
4) CTP <=> CDP. ATP + CDP <=> ADP + CTP (R00570, EC 2.7.4.6). Catalysed by nucleoside-diphosphate kinase: ndk.

[Adenine ribonucleotide biosynthesis, IMP => ADP,ATP (module M00049, complete in this genome)]
1) IMP => N6-(1,2-Dicarboxyethyl)-AMP. GTP + IMP + L-Aspartate <=> GDP + Orthophosphate + N6-(1,2-Dicarboxyethyl)-AMP (R01135, EC 6.3.4.4). Catalysed by adenylosuccinate synthase: purA (CVFO_1094).
2) N6-(1,2-Dicarboxyethyl)-AMP => AMP. N6-(1,2-Dicarboxyethyl)-AMP <=> Fumarate + AMP (R01083, EC 4.3.2.2). Catalysed by adenylosuccinate lyase: purB (CVFO_1169).
3) AMP <=> ADP. ATP + AMP <=> 2 ADP (R00127, EC 2.7.4.3). Catalysed by adenylate kinase: CVFO_0398.
4) ADP <=> ATP. ATP + NDP <=> ADP + Nucleoside triphosphate (R00331, EC 2.7.4.6). Catalysed by nucleoside-diphosphate kinase: ndk.

[Pyrimidine deoxyribonucleotide biosynthesis, UDP => dTTP (module M00938, partly present)]
1) UDP <=> dUDP. Reaction R02018 (nrdA, nrdB), as in step 7 of module M00053.
2) dUDP <=> dUTP. Reaction R02331 (ndk), as in step 8 of module M00053.
3) dUTP => dUMP. Reaction R02100. No gene is listed for this step.
4) dUMP => dTMP. dUMP + 5,10-Methylenetetrahydrofolate <=> Dihydrofolate + dTMP (R02101, EC 2.1.1.45). Catalysed by thymidylate synthase: thyA (CVFO_0558).
5) dTMP => dTDP. ATP + dTMP <=> ADP + dTDP (R02094, EC 2.7.4.9). Catalysed by dTMP kinase: tmk (CVFO_1418).
6) dTDP <=> dTTP. ATP + dTDP <=> ADP + dTTP (R02093, EC 2.7.4.6). Catalysed by nucleoside-diphosphate kinase: ndk.

[Adenine ribonucleotide degradation, AMP => Urate (module M00958, partly present)]
1) AMP => IMP. Reaction R00181. No gene is listed for this step.
2) IMP => Inosine. IMP + H2O <=> Inosine + Orthophosphate (R01126, EC 3.1.3.5). Catalysed by 5'-nucleotidase: CVFO_1089; 5'/3'-nucleotidase: surE (CVFO_1520).
3) From the substrate of step 1: AMP => Adenosine. AMP + H2O <=> Adenosine + Orthophosphate (R00183, EC 3.1.3.5). Catalysed by 5'-nucleotidase: CVFO_1089; 5'/3'-nucleotidase: surE.
4) Adenosine => Inosine. Adenosine + H2O <=> Inosine + Ammonia (R01560, EC 3.5.4.4). Catalysed by purine-nucleoside/S-methyl-5'-thioadenosine phosphorylase / adenosine deaminase: yfiH (CVFO_1227).
5) Inosine <=> Hypoxanthine. Inosine + Orthophosphate <=> Hypoxanthine + alpha-D-Ribose 1-phosphate (R01863, EC 2.4.2.1). Catalysed by purine-nucleoside/S-methyl-5'-thioadenosine phosphorylase / adenosine deaminase: yfiH.
6) Hypoxanthine => Xanthine. Reaction R01768 or R01769. No gene is listed for this step.
7) Xanthine => Urate. Reaction R02103 or R02107. No gene is listed for this step.

[Guanine ribonucleotide degradation, GMP => Urate (module M00959, partly present)]
1) GMP => Guanosine. GMP + H2O <=> Guanosine + Orthophosphate (R01227, EC 3.1.3.5). Catalysed by 5'-nucleotidase: CVFO_1089; 5'/3'-nucleotidase: surE.
2) Guanosine <=> Guanine. Guanosine + Orthophosphate <=> Guanine + alpha-D-Ribose 1-phosphate (R02147, EC 2.4.2.1). Catalysed by purine-nucleoside/S-methyl-5'-thioadenosine phosphorylase / adenosine deaminase: yfiH.
3) Guanine => Xanthine. Reaction R01676. No gene is listed for this step.
4) Xanthine => Urate. Reaction R02103 or R02107. No gene is listed for this step.

[Further reactions]
  dGMP => Deoxyguanosine. dGMP + H2O <=> Deoxyguanosine + Orthophosphate (R01968, EC 3.1.3.5). Catalysed by 5'-nucleotidase: CVFO_1089; 5'/3'-nucleotidase: surE.
  dGMP <=> dGDP. ATP + dGMP <=> ADP + dGDP (R02090, EC 2.7.4.8). Catalysed by guanylate kinase: gmk.
  UMP => Uridine. UMP + H2O <=> Uridine + Orthophosphate (R00963, EC 3.1.3.5). Catalysed by 5'-nucleotidase: CVFO_1089; 5'/3'-nucleotidase: surE.
  CMP => Cytidine. CMP + H2O <=> Cytidine + Orthophosphate (R00511, EC 3.1.3.5). Catalysed by 5'-nucleotidase: CVFO_1089; 5'/3'-nucleotidase: surE.
  CMP <=> CDP. ATP + CMP <=> ADP + CDP (R00512, EC 2.7.4.25). Catalysed by CMP/dCMP kinase: cmk (CVFO_0589).
  dCMP => dUMP. dCMP + H2O <=> dUMP + Ammonia (R01663, EC 3.5.4.12). Catalysed by dCMP deaminase: CVFO_0635.
  dUMP => dUDP. ATP + dUMP <=> ADP + dUDP (R02098, EC 2.7.4.9). Catalysed by dTMP kinase: tmk.
  dUMP => Deoxyuridine. dUMP + H2O <=> Deoxyuridine + Orthophosphate (R02102, EC 3.1.3.5). Catalysed by 5'-nucleotidase: CVFO_1089; 5'/3'-nucleotidase: surE.
  dCMP => Deoxycytidine. dCMP + H2O <=> Deoxycytidine + Orthophosphate (R01664, EC 3.1.3.5). Catalysed by 5'-nucleotidase: CVFO_1089; 5'/3'-nucleotidase: surE.
  dCMP <=> dCDP. ATP + dCMP <=> ADP + dCDP (R01665, EC 2.7.4.25). Catalysed by CMP/dCMP kinase: cmk.
  dTMP => Thymidine. dTMP + H2O <=> Thymidine + Orthophosphate (R01569, EC 3.1.3.5). Catalysed by 5'-nucleotidase: CVFO_1089; 5'/3'-nucleotidase: surE.
  Adenosine <=> AMP. ATP + Adenosine <=> ADP + AMP (R00185, EC 2.7.1.20). Catalysed by adenosine kinase: CVFO_1294.
  Adenosine <=> Adenine. Adenosine + Orthophosphate <=> Adenine + alpha-D-Ribose 1-phosphate (R01561, EC 2.4.2.1). Catalysed by purine-nucleoside/S-methyl-5'-thioadenosine phosphorylase / adenosine deaminase: yfiH.
  Xanthosine 5'-phosphate => Xanthosine. Xanthosine 5'-phosphate + H2O <=> Xanthosine + Orthophosphate (R02719, EC 3.1.3.5). Catalysed by 5'-nucleotidase: CVFO_1089; 5'/3'-nucleotidase: surE.
  XTP => Xanthosine 5'-phosphate. XTP + H2O <=> Xanthosine 5'-phosphate + Diphosphate (R02720, EC 3.6.1.66). Catalysed by XTP/dITP diphosphohydrolase: rdgB (CVFO_1409).
  dIDP <=> dITP. ATP + dIDP <=> ADP + dITP (R03530, EC 2.7.4.6). Catalysed by nucleoside-diphosphate kinase: ndk.
  dITP => 2'-Deoxyinosine 5'-phosphate. dITP + H2O <=> 2'-Deoxyinosine 5'-phosphate + Diphosphate (R03531, EC 3.6.1.66). Catalysed by XTP/dITP diphosphohydrolase: rdgB.
  2'-Deoxyinosine 5'-phosphate => Deoxyinosine. 2'-Deoxyinosine 5'-phosphate + H2O <=> Deoxyinosine + Orthophosphate (R12958, EC 3.1.3.5). Catalysed by 5'-nucleotidase: CVFO_1089; 5'/3'-nucleotidase: surE.
  IDP <=> ITP. ATP + IDP <=> ADP + ITP (R00722, EC 2.7.4.6). Catalysed by nucleoside-diphosphate kinase: ndk.
  dAMP <=> dADP. ATP + dAMP <=> ADP + dADP (R01547, EC 2.7.4.3). Catalysed by adenylate kinase: CVFO_0398.
  dAMP => Deoxyadenosine. dAMP + H2O <=> Deoxyadenosine + Orthophosphate (R02088, EC 3.1.3.5). Catalysed by 5'-nucleotidase: CVFO_1089; 5'/3'-nucleotidase: surE.

[Modules complete in this genome]
  Adenine ribonucleotide biosynthesis, IMP => ADP,ATP (M00049)
  Guanine ribonucleotide biosynthesis, IMP => GDP,GTP (M00050)
  Pyrimidine ribonucleotide biosynthesis, UMP => UDP/UTP,CDP/CTP (M00052)
  Deoxyribonucleotide biosynthesis, ADP/GDP/CDP/UDP => dATP/dGTP/dCTP/dUTP (M00053)
